KBase model GCF_000376545.2: Alternate Carbon Metabolism
Organism: Tritonibacter mobilis F1926
4 reactions and 4 genes.
The model file names no subsystems; reactions are grouped by the subsystem or pathway that their identifiers have in BiGG, VMH, KEGG or MetaCyc, so a group may be only a fragment of its pathway.

1. Lactose galactohydrolase (rxn00816_c0), EC 3.2.1.108, 3.2.1.23
   H2O + LACT ⇌ D-Glucose + Galactose  (cytosol)
   Genes: K529_RS19265

2. Glycolate oxidase (rxn08655_c0)
   Glycolate + Ubiquinone-8 ⇌ Glyoxalate + Ubiquinol-8  (cytosol)
   Genes: glcF [K529_RS11975] and K529_RS11985 and K529_RS11990

3. Glycolate oxidase (rxn08656_c0)
   Glycolate + Menaquinone 8 → Glyoxalate + Menaquinol 8  (cytosol)
   Genes: glcF [K529_RS11975] and K529_RS11990 and K529_RS11985

4. Glycolate oxidase (rxn08657_c0)
   Glycolate + 2-Demethylmenaquinone 8 → Glyoxalate + 2-Demethylmenaquinol 8  (cytosol)
   Genes: glcF [K529_RS11975] and K529_RS11990 and K529_RS11985